Cardiolipin Biosynthesis CL(i-14:0/i-17:0/i-21:0/23:0) (PW477560)

Organism: Homo sapiens
Category: Metabolic

Summary
Cardiolipin (CL) is an important component of the inner mitochondrial membrane where it constitutes about 20% of the total lipid composition. It is essential for the optimal function of numerous enzymes that are involved in mitochondrial energy metabolism (Wikipedia). Cardiolipin biosynthesis occurs mainly in the mitochondria, but there also exists an alternative synthesis route for CDP-diacylglycerol that takes place in the endoplasmic reticulum. This second route may supplement this pathway. All membrane-localized enzymes are coloured dark green in the image. First, dihydroxyacetone phosphate (or glycerone phosphate) from glycolysis is used by the cytosolic enzyme glycerol-3-phosphate dehydrogenase [NAD(+)] to synthesize sn-glycerol 3-phosphate. Second, the mitochondrial outer membrane enzyme glycerol-3-phosphate acyltransferase esterifies an acyl-group to the sn-1 position of sn-glycerol 3-phosphate to form 1-acyl-sn-glycerol 3-phosphate (lysophosphatidic acid or LPA). Third, the enzyme 1-acyl-sn-glycerol-3-phosphate acyltransferase converts LPA into phosphatidic acid (PA or 1,2-diacyl-sn-glycerol 3-phosphate) by esterifying an acyl-group to the sn-2 position of the glycerol backbone. PA is then transferred to the inner mitochondrial membrane to continue cardiolipin synthesis. Fourth, magnesium-dependent phosphatidate cytidylyltransferase catalyzes the conversion of PA into CDP-diacylglycerol. Fifth, CDP-diacylglycerol--glycerol-3-phosphate 3-phosphatidyltransferase synthesizes phosphatidylglycerophosphate (PGP). Sixth, phosphatidylglycerophosphatase and protein-tyrosine phosphatase dephosphorylates PGP to form phosphatidylglycerol (PG). Last, cardiolipin synthase catalyzes the synthesis of cardiolipin by transferring a phosphatidyl group from a second CDP-diacylglycerol to PG. It requires a divalent metal cation cofactor.

Reactions among these elements
1. Dihydroxyacetone phosphate + NADH => Glycerol 3-phosphate + NAD; catalyst: Glycerol-3-phosphate dehydrogenase [NAD(+)], cytoplasmic (GPD1)
2. Isotetradecanoyl-CoA + Glycerol 3-phosphate => Coenzyme A + LysoPA(i-14:0/0:0); catalyst: Glycerol-3-phosphate acyltransferase (GPAM)
3. LysoPA(i-14:0/0:0) + Isoheptadecanoyl-CoA => PA(i-14:0/i-17:0) + Coenzyme A; catalyst: 1-Acyl-sn-glycerol-3-phosphate acyltransferase epsilon (AGPAT5)
4. Cytidine triphosphate + PA(i-14:0/i-17:0) => Pyrophosphate + CDP-DG(i-14:0/i-17:0); catalyst: Phosphatidate cytidylyltransferase 2 (CDS2)
5. CDP-DG(i-14:0/i-17:0) + Glycerol 3-phosphate => PGP(i-14:0/i-17:0) + Cytidine monophosphate; catalyst: CDP-diacylglycerol--glycerol-3-phosphate 3-phosphatidyltransferase, mitochondrial (PGS1)

Proteins
Glycerol-3-phosphate dehydrogenase [NAD(+)], cytoplasmic (GPD1, P21695); 1-Acyl-sn-glycerol-3-phosphate acyltransferase epsilon (AGPAT5, Q9NUQ2); Phosphatidate cytidylyltransferase 2 (CDS2, O95674); CDP-diacylglycerol--glycerol-3-phosphate 3-phosphatidyltransferase, mitochondrial (PGS1, Q32NB8); Phosphatidylglycerophosphatase and protein-tyrosine phosphatase 1 (PTPMT1, Q8WUK0); Cardiolipin synthase (CRLS1, Q9UJA2); Glycerol-3-phosphate acyltransferase

Genes in the diagram
GPAM

Metabolites
CDP-DG(i-14:0/i-17:0); Coenzyme A; Cytidine monophosphate; Cytidine triphosphate; Dihydroxyacetone phosphate; Glycerol 3-phosphate; Hydrogen Ion; Isoheptadecanoyl-CoA; Isotetradecanoyl-CoA; LysoPA(i-14:0/0:0); NAD; NADH; PA(i-14:0/i-17:0); PG(16:0/16:0); PGP(i-14:0/i-17:0); Phosphate; Pyrophosphate; Water

References
PMID 16678169, PMID 21173190, PMID 22409430, PMID 16460752